Limonene and pinene degradation in Lentilactobacillus senioris DSM 24302 = JCM 17472
Subsystem of 1423802.4 (emmamglass/ProbioticsAndWomensHealth), a genome-scale metabolic model of Lentilactobacillus senioris DSM 24302 = JCM 17472. It holds 5 reactions and 4 genes.
The model file names no subsystems; reactions are grouped by the subsystem or pathway that their identifiers have in BiGG, VMH, KEGG or MetaCyc, so a group may be only a fragment of its pathway.
Gene identifiers with a prefix, such as rha:RHA1_ro09085, appear to be sequence matches in KEGG and can belong to other species.

reaction | equation | compartment | EC | gene rule | PMID
limonene,NADPH:oxygen oxidoreductase | (+)-Limonene + NADPH + O2 + H+ -> Limonene oxide + H2O + NADP | cytosol | 1.14.13.107 | rha:RHA1_ro09085 | -
(S)-limonene,NADH:oxygen oxidoreductase | Limonene + NADH + O2 + H+ -> (4S)-Limonene-1,2-epoxide + H2O + NAD | cytosol | 1.14.13.107 | rha:RHA1_ro09085 | -
Limonene 1,2-Monooxygenase | NADH + O2 + H+ + (+)-Limonene -> H2O + NAD + Limonene oxide | cytosol | 1.14.13.107 | rha:RHA1_ro09085 | -
(S)-limonene,NADPH:oxygen oxidoreductase | NADPH + O2 + H+ + Limonene -> H2O + NADP + (4S)-Limonene-1,2-epoxide | cytosol | 1.14.13.107 | rha:RHA1_ro09085 | -
4-isopropenyl-7-methyloxepan-2-one lactonohydrolase | (4S,7R)-4-Isopropenyl-7-methyl-2-oxo-oxepanone + H2O -> (3S)-6-Hydroxy-3-isopropenyl-heptanoate + H+ | cytosol | 3.1.1.83 | lmoi:VV02_16325 or lmoi:VV02_08280 or lbn:LBUCD034_0550 | -